A KEGG organism pathway
Organism: Thermotoga maritima Tma100 (Prokaryotes > Bacteria > Thermotogota > Thermotoga)
Derived from the reference map by orthology, which does not show that the pathway is active here.

Reaction sequence 1:
1. L-Aspartate => Iminoaspartate. L-Aspartate + NAD+ <=> Iminoaspartate + NADH + H+ (R07410, EC 1.4.1.21). Catalysed by aspartate dehydrogenase: THMB_1684. Alternatively: L-Aspartate + NADP+ <=> Iminoaspartate + NADPH + H+ (R07407, EC 1.4.1.21). Catalysed by aspartate dehydrogenase: THMB_1684.
2. Iminoaspartate => Quinolinate. Quinolinate + 2 H2O + Orthophosphate <=> Iminoaspartate + Glycerone phosphate (R04292, EC 2.5.1.72). Catalysed by quinolinate synthase: THMB_1685.
3. Quinolinate => Nicotinate D-ribonucleotide. Nicotinate D-ribonucleotide + Diphosphate + CO2 <=> Quinolinate + 5-Phospho-alpha-D-ribose 1-diphosphate (R03348, EC 2.4.2.19). Catalysed by nicotinate-nucleotide pyrophosphorylase (carboxylating): THMB_1686.
4. Nicotinate D-ribonucleotide <=> Deamino-NAD+. ATP + Nicotinate D-ribonucleotide <=> Diphosphate + Deamino-NAD+ (R03005, EC 2.7.7.18). Catalysed by nicotinate-nucleotide adenylyltransferase: nadD (THMB_0093).
5. Deamino-NAD+ => NAD+. ATP + Deamino-NAD+ + Ammonia <=> AMP + Diphosphate + NAD+ (R00189, EC 6.3.1.5). Catalysed by NAD+ synthase: THMB_0660. Alternatively: ATP + Deamino-NAD+ + L-Glutamine + H2O <=> AMP + Diphosphate + NAD+ + L-Glutamate (R00257, EC 6.3.5.1). Catalysed by NAD+ synthase (glutamine-hydrolysing): THMB_1278.

Further reactions:
  Nicotinate D-ribonucleotide <=> Nicotinate. Nicotinate D-ribonucleotide + Diphosphate + ADP + Orthophosphate <=> Nicotinate + 5-Phospho-alpha-D-ribose 1-diphosphate + ATP + H2O + H+ (R01724, EC 6.3.4.21). Catalysed by nicotinate phosphoribosyltransferase: THMB_0483.
  Nicotinate D-ribonucleotide => Nicotinate D-ribonucleoside. Nicotinate D-ribonucleotide + H2O <=> Nicotinate D-ribonucleoside + Orthophosphate (R03346, EC 3.1.3.5). Catalysed by 5'/3'-nucleotidase: THMB_1703; 5'-nucleotidase / UDP-sugar diphosphatase: THMB_1928.
  Nicotinate D-ribonucleoside <=> Nicotinate. Nicotinate D-ribonucleoside + Orthophosphate <=> Nicotinate + alpha-D-Ribose 1-phosphate + H+ (R02295, EC 2.4.2.1). Catalysed by purine-nucleoside phosphorylase: THMB_1636, THMB_1779.
  Deamino-NAD+ => Nicotinate D-ribonucleotide. Deamino-NAD+ + H2O <=> AMP + Nicotinate D-ribonucleotide (R03004, EC 3.6.1.9). Catalysed by nucleoside triphosphate diphosphatase: THMB_0935.
  Nicotinamide => Nicotinate. Nicotinamide + H2O <=> Nicotinate + Ammonia (R01268, EC 3.5.1.19). Catalysed by nicotinamidase/pyrazinamidase: THMB_0484.
  NAD+ => Nicotinamide D-ribonucleotide. NAD+ + H2O <=> AMP + Nicotinamide D-ribonucleotide (R00103, EC 3.6.1.9). Catalysed by nucleoside triphosphate diphosphatase: THMB_0935.
  Nicotinamide D-ribonucleotide <=> NAD+. ATP + Nicotinamide D-ribonucleotide <=> Diphosphate + NAD+ (R00137, EC 2.7.7.18). Catalysed by nicotinate-nucleotide adenylyltransferase: nadD.
  NAD+ => NADP+. ATP + NAD+ <=> ADP + NADP+ (R00104, EC 2.7.1.23). Catalysed by NAD+ kinase: pnk (THMB_1775).
  NAD+ => Nicotinamide. NAD+ + Histone N6-acetyl-L-lysine + H2O <=> Nicotinamide + Histone-L-lysine + O-Acetyl-ADP-ribose + H+ (R10633, EC 2.3.1.286). Catalysed by NAD-dependent protein deacetylase/lipoamidase: THMB_0503.
  NAD+ => Nicotinamide. NAD+ + Protein N6-acetyl-L-lysine + H2O <=> Nicotinamide + Protein lysine + O-Acetyl-ADP-ribose + H+ (R10634, EC 2.3.1.286). Catalysed by NAD-dependent protein deacetylase/lipoamidase: THMB_0503.
  Nicotinamide D-ribonucleotide => Nicotinamide-beta-riboside. Nicotinamide D-ribonucleotide + H2O <=> Nicotinamide-beta-riboside + Orthophosphate (R02323, EC 3.1.3.5). Catalysed by 5'/3'-nucleotidase: THMB_1703; 5'-nucleotidase / UDP-sugar diphosphatase: THMB_1928.
  Nicotinamide-beta-riboside <=> Nicotinamide. Nicotinamide-beta-riboside + Orthophosphate <=> Nicotinamide + alpha-D-Ribose 1-phosphate (R02294, EC 2.4.2.1). Catalysed by purine-nucleoside phosphorylase: THMB_1636, THMB_1779.

The pathway described above: Nicotinate and nicotinamide metabolism - Thermotoga maritima Tma100
KEGG pathway tmq00760
Class: Metabolism > Metabolism of cofactors and vitamins

Modules complete in this genome:
  NAD biosynthesis, aspartate => quinolinate => NAD (M00115)
